AGORA2 Bacillus cereus VD014: Butanoate metabolism
Organism: Bacillus cereus VD014
12 reactions and 27 genes.

reaction | equation | compartment | EC | gene rule | PMID
Acetyl-CoA:acetoacetyl-CoA transferase, reversible | Acetoacetyl-CoA + Acetate <-> Acetoacetate + Acetyl-CoA | cytosol | 2.8.3.8 | IIA_RS10565 and IIA_RS10570 | -
(R)-3-Hydroxybutanoate:NAD+ oxidoreductase | (R)-3-hydroxybutyrate + Nicotinamide adenine dinucleotide <-> Acetoacetate + proton + Nicotinamide adenine dinucleotide - reduced | cytosol | 1.1.1.30 | IIA_RS19055 or WP_000258425.1 | -
acetoin dehydrogenase complex | (R)-Acetoin + Coenzyme A + Nicotinamide adenine dinucleotide <-> Acetaldehyde + Acetyl-CoA + proton + Nicotinamide adenine dinucleotide - reduced | cytosol | 2.3.1.190 | IIA_RS13120 and IIA_RS13125 and IIA_RS13115 and IIA_RS13110 | -
Acetyl-CoA:butyrate-CoA transferase, reversible | Acetate + Butanoyl-CoA <-> Acetyl-CoA + Butyrate | cytosol | 2.8.3.8 | IIA_RS10570 and IIA_RS10565 | -
Butyrate kinase, reversible | ATP + Butyrate <-> ADP + Butanoyl phosphate | cytosol | 2.7.2.7 | IIA_RS19745 or WP_000115780.1 | -
acetolactate decarboxylase | (S)-2-Acetolactate + proton -> (R)-Acetoin + Carbon dioxide | cytosol | 4.1.1.5 | WP_000215009.1 or IIA_RS03830 | -
R R butanediol dehydrogenase | R R 2 3 Butanediol + Nicotinamide adenine dinucleotide <-> (R)-Acetoin + proton + Nicotinamide adenine dinucleotide - reduced | cytosol | 1.1.1.4 | IIA_RS02830 or WP_000645827.1 | -
Hydroxymethylglutaryl-CoA lyase | Hydroxymethylglutaryl-CoA -> Acetoacetate + Acetyl-CoA | cytosol | 4.1.3.4 | WP_000775429.1 or IIA_RS11775 | -
acetoacetyl-CoA reductase reversible | Acetoacetyl-CoA + proton + Nicotinamide adenine dinucleotide phosphate - reduced -> (S)-3-hydroxybutanoyl-CoA(4-) + Nicotinamide adenine dinucleotide phosphate | cytosol | - | (WP_000473347.1 or IIA_RS25595 or WP_000538874.1) or (WP_000538874.1 or WP_000473347.1 or IIA_RS25595) | -
(S,S)-Butane-2,3-diol:NAD+ oxidoreductase | (S,S)-2,3-Butanediol + Nicotinamide adenine dinucleotide <-> (S)-Acetoin + proton + Nicotinamide adenine dinucleotide - reduced | cytosol | 1.1.1.76 | IIA_RS02830 | -
acyl-CoA dehydrogenase (butanoyl-CoA) | crotonoyl-CoA(4-) + proton + Nicotinamide adenine dinucleotide - reduced <-> Butanoyl-CoA + Nicotinamide adenine dinucleotide | cytosol | 1.3.8.1 | IIA_RS14595 or IIA_RS04420 or IIA_RS29015 or IIA_RS23985 or IIA_RS25585 or IIA_RS25590 or IIA_RS10800 | -
acyl-CoA dehydrogenase (butanoyl-CoA) | Butanoyl-CoA + Flavin adenine dinucleotide oxidized -> crotonoyl-CoA(4-) + Flavin adenine dinucleotide reduced | cytosol | - | IIA_RS11760 | -

Genes: IIA_RS10565, IIA_RS10570, WP_000215009.1, IIA_RS03830, IIA_RS14595, IIA_RS04420, IIA_RS29015, IIA_RS23985, IIA_RS25585, IIA_RS25590, IIA_RS10800, IIA_RS11760, IIA_RS13120, IIA_RS13125, IIA_RS13115, IIA_RS13110, IIA_RS19055, WP_000258425.1, IIA_RS02830, WP_000645827.1, IIA_RS19745, WP_000115780.1, WP_000775429.1, IIA_RS11775, WP_000473347.1, IIA_RS25595, WP_000538874.1